Pathway: Pentose and glucuronate interconversions - Aeromonas hydrophila AH10
KEGG pathway ahi00040
Organism: Aeromonas hydrophila AH10 (Prokaryotes > Bacteria > other Gammaproteobacteria > Aeromonas)
The steps and any description are KEGG's general ones. This genome's genes are matched to them by orthology.
Class: Metabolism > Carbohydrate metabolism

Reactions:
- UDP-glucose <=> UDP-glucuronate. UDP-glucose + H2O + 2 NAD+ <=> UDP-glucuronate + 2 NADH + 2 H+ (R00286, EC 1.1.1.22). Catalysed by UDPglucose 6-dehydrogenase: VU14_17545.
- D-Ribulose 5-phosphate <=> D-Xylulose 5-phosphate (R01529, EC 5.1.3.1). Catalysed by ribulose-phosphate 3-epimerase: VU14_05730.
- D-Ribulose <=> D-Ribulose 5-phosphate. ATP + D-Ribulose <=> ADP + D-Ribulose 5-phosphate (R01526, EC 2.7.1.16). Catalysed by L-ribulokinase: VU14_12715.
- L-Arabinose <=> L-Ribulose (R01761, EC 5.3.1.4). Catalysed by L-arabinose isomerase: VU14_12725.
- L-Ribulose <=> L-Ribulose 5-phosphate. ATP + L-Ribulose <=> ADP + L-Ribulose 5-phosphate (R02439, EC 2.7.1.16). Catalysed by L-ribulokinase: VU14_12715.
- L-Ribulose 5-phosphate <=> D-Xylulose 5-phosphate (R05850, EC 5.1.3.4). Catalysed by L-ribulose-5-phosphate 4-epimerase: araD (VU14_12720).
